Model Exported from COBRA Toolbox (emilpaulitz/PCM): exchange
Organism: an organism or community that the file does not name
21 reactions.

- <=> alpha-Ketoglutarate, 2-Oxoglutarate [cytosol] + 5 constraint for import of oxaloacetate wrt carbon balance [chloroplast]. C00026[c]_EX, no gene assigned.
- <=> Pyruvate [cytosol] + 3 constraint for import of oxaloacetate wrt carbon balance [chloroplast]. C00022[c]_EX, no gene assigned.
Boundary reactions, cytosol, both ways: Adenosine 5-triphosphate; Adenosine 5-diphosphate; Orthophosphate; Glucose; Oxaloacetate; Phosphoenolpyruvate; Dihydroxyacetone phosphate; Glyceraldehyde 3-phosphate; Malate; Glycolate; 3-Phosphoglycerate; D-Ribulose 5-phosphate; Maltose; D-Xylulose 5-phosphate; D-glycerate; D-Erythrose 4-phosphate; gamma-L-Glutamyl-L-cysteine; 5,6,7,8-Tetrahydrofolate; Ammonia.